# De Novo Triacylglycerol Biosynthesis TG(10:0/i-16:0/i-18:0) (SMP0105180, PW106221)

Organism: Rattus norvegicus
Category: Metabolic

## Description
A triglyceride (TG, triacylglycerol, TAG, or triacylglyceride) is an ester derived from glycerol and three fatty acids. Triglycerides are the main constituents of body fat in humans and other animals, as well as vegetable fat. They are also present in the blood to enable the bidirectional transference of adipose fat and blood glucose from the liver, and are a major component of human skin oils (Wikipedia). De novo biosynthesis of triglycerides is also known as the phosphatidic acid pathway, and it is mainly associated with the liver and adipose tissue. All membrane-localized enzymes are coloured dark green in the image. First, dihydroxyacetone phosphate (or glycerone phosphate) from glycolysis is used by the cytosolic enzyme glycerol-3-phosphate dehydrogenase [NAD(+)] to synthesize sn-glycerol 3-phosphate. Second, the mitochondrial outer membrane enzyme glycerol-3-phosphate acyltransferase esterifies an acyl-group to the sn-1 position of sn-glycerol 3-phosphate to form 1-acyl-sn-glycerol 3-phosphate (lysophosphatidic acid or LPA). The next three steps are localized to the endoplasmic reticulum membrane. The enzyme 1-acyl-sn-glycerol-3-phosphate acyltransferase converts LPA into phosphatidic acid (1,2-diacyl-sn-glycerol 3-phosphate) by esterifying an acyl-group to the sn-2 position of the glycerol backbone. Next, magnesium-dependent phosphatidate phosphatase catalyzes the conversion of phosphatidic acid into diacylglycerol. Last, the enzyme diacylglycerol O-acyltransferase synthesizes triacylglycerol from diacylglycerol and a fatty acyl-CoA.

## Reactions
1. NADH + Dihydroxyacetone phosphate + Hydrogen Ion => NAD + Glycerol 3-phosphate; catalysed by Glycerol-3-phosphate dehydrogenase [NAD(+)], cytoplasmic (Gpd1l)
2. Decanoyl-CoA + Glycerol 3-phosphate => Coenzyme A + LPA(10:0/0:0); catalysed by Glycerol-3-phosphate acyltransferase 2, mitochondrial (Gpat2)
3. Transport: LPA(10:0/0:0) [Mitochondrial Outer Membrane] => LPA(10:0/0:0) [Endoplasmic Reticulum Membrane]
4. Isohexadecanoyl-CoA + LPA(10:0/0:0) => Coenzyme A + PA(10:0/i-16:0); catalysed by 1-acylglycerol-3-phosphate O-acyltransferase 1
5. Water + PA(10:0/i-16:0) => DG(10:0/i-16:0/0:0) + Phosphate; catalysed by Lipin 2
6. DG(10:0/i-16:0/0:0) + Isooctadecanoyl-CoA => Coenzyme A + TG(10:0/i-16:0/i-18:0); catalysed by Diacylglycerol O-acyltransferase (Dgat1)

## Linked pathways
Glycolysis via Dihydroxyacetone phosphate

## Proteins
Glycerol-3-phosphate dehydrogenase [NAD(+)] (Gpd1l, D3ZAP9); Glycerol-3-phosphate acyltransferase 2, mitochondrial (Gpat2, D3ZI76); 1-acylglycerol-3-phosphate O-acyltransferase 1; Lipin 2; Diacylglycerol O-acyltransferase 1 (Dgat1, Q9ERM3)

## Metabolites
Coenzyme A; DG(10:0/i-16:0/0:0); Decanoyl-CoA; Dihydroxyacetone phosphate; Glycerol 3-phosphate; Hydrogen Ion; Isohexadecanoyl-CoA; Isooctadecanoyl-CoA; LPA(10:0/0:0); NAD; NADH; PA(10:0/i-16:0); Phosphate; TG(10:0/i-16:0/i-18:0); Water